One subsystem of . (ModelSEED/MicrobiomeNotebooks), a genome-scale metabolic model of Desulfovibrio piger ATCC 29098: 13 reactions and 8 genes.
The model file names no subsystems; reactions are grouped by the subsystem or pathway that their identifiers have in BiGG, VMH, KEGG or MetaCyc, so a group may be only a fragment of its pathway.

1. CoA:apo-[acyl-carrier-protein] pantetheinephosphotransferase, EC 2.7.8.-, 2.7.8.7
   CoA + apo-ACP <-> Adenosine 3-5-bisphosphate + ACP  (cytosol)
   Genes: OLCEDN_04240

2. ATP:pantothenate 4'-phosphotransferase, EC 2.7.1.33
   ATP + PAN -> ADP + H+ + 4-phosphopantothenate  (cytosol)
   Genes: OLCEDN_10175

3. (R)-4'-Phosphopantothenate:L-cysteine ligase, EC 6.3.2.5
   CTP + L-Cysteine + 4-phosphopantothenate -> PPi + CMP + 2 H+ + (R)-4'-Phosphopantothenoyl-L-cysteine  (cytosol)
   Genes: OLCEDN_10240

4. N-[(R)-4'-Phosphopantothenoyl]-L-cysteine carboxy-lyase, EC 4.1.1.36
   H+ + (R)-4'-Phosphopantothenoyl-L-cysteine -> CO2 + Phosphopantetheine  (cytosol)
   Genes: OLCEDN_10240

5. ATP:pantetheine-4'-phosphate adenylyltransferase, EC 2.7.7.3
   ATP + Phosphopantetheine -> PPi + Dephospho-CoA  (cytosol)
   Genes: OLCEDN_00925

6. ATP:dephospho-CoA 3'-phosphotransferase, EC 2.7.1.24
   ATP + Dephospho-CoA -> ADP + CoA + H+  (cytosol)
   Genes: OLCEDN_04090

7. (R)-4'-Phosphopantothenate:L-cysteine ligase, EC 6.3.2.5, 6.3.2.51
   ATP + L-Cysteine + 4-phosphopantothenate -> PPi + AMP + 2 H+ + (R)-4'-Phosphopantothenoyl-L-cysteine  (cytosol)
   Genes: OLCEDN_10240

8. ATP:pantothenate 4'-phosphotransferase, EC 2.7.1.33
   ATP + N-Pantothenoylcysteine -> ADP + H+ + (R)-4'-Phosphopantothenoyl-L-cysteine  (cytosol)
   Genes: OLCEDN_10175

9. (R)-Pantoate:NADP+ 2-oxidoreductase, EC 1.1.1.169
   NADP + Pantoate <-> NADPH + H+ + 2-Dehydropantoate  (cytosol)
   Genes: OLCEDN_01150

10. 5,10-Methylenetetrahydrofolate:3-methyl-2-oxobutanoate hydroxymethyltransferase, EC 2.1.2.11
   H2O + 3-Methyl-2-oxobutanoate + 5-10-Methylenetetrahydrofolate <-> Tetrahydrofolate + 2-Dehydropantoate  (cytosol)
   Genes: OLCEDN_10420

11. ATP:pantothenate 4'-phosphotransferase, EC 2.7.1.33, 2.7.1.34
   ATP + Pantetheine -> ADP + H+ + Phosphopantetheine  (cytosol)
   Genes: OLCEDN_10175

12. 2,3-Dihydroxy-3-methylbutanoate:NADP+ oxidoreductase (isomerizing), EC 1.1.1.86
   NADPH + H+ + ALCTT <-> NADP + 2,3-Dihydroxy-isovalerate  (cytosol)
   Genes: OLCEDN_01150 or OLCEDN_01150

13. 2,3-Dihydroxy-3-methylbutanoate hydro-lyase, EC 4.2.1.9
   2,3-Dihydroxy-isovalerate -> H2O + 3-Methyl-2-oxobutanoate  (cytosol)
   Genes: OLCEDN_12070

Subsystem: Pantothenate and CoA biosynthesis